One subsystem of GapfilledCSC031 (pnnl-predictive-phenomics/concerto), a genome-scale metabolic model of an organism or community that the file does not name: 9 reactions and 13 genes.
The model file names no subsystems; reactions are grouped by the subsystem or pathway that their identifiers have in BiGG, VMH, KEGG or MetaCyc, so a group may be only a fragment of its pathway.

1. 3-sulfino-alanine transaminase (irreversible), EC 2.6.1.1
   3-Sulfino-L-alanine + 2-Oxoglutarate + H+ <-> 3-Sulfinopyruvate + L-Glutamate  (cytosol)

2. Alanyl aminopeptidase (cys-gly), EC 3.4.11.1, 3.4.11.2, 3.4.11.23, 3.4.13.-, 3.4.13.18
   Cys Gly + H2O -> L-Cysteine + Glycine  (cytosol)
   Genes: LFNDFJ_03245 or LFNDFJ_04270 or LFNDFJ_13100 or (LFNDFJ_01585 and LFNDFJ_04660 and LFNDFJ_17645)

3. Cysteine Desulfhydrase, EC 4.4.1.1, 4.4.1.28, 4.4.1.8
   L-Cysteine + H2O -> Hydrogen sulfide + Ammonium + Pyruvate  (cytosol)
   Genes: LFNDFJ_13950

4. Cysteine synthase, EC 2.5.1.47, 2.5.1.65
   O-Acetyl-L-serine + Hydrogen sulfide -> Acetate + L-Cysteine + H+  (cytosol)
   Genes: LFNDFJ_02170 or LFNDFJ_05630 or LFNDFJ_15360

5. Cysteine transaminase, EC 2.6.1.1, 2.6.1.3
   2-Oxoglutarate + L-Cysteine -> L-Glutamate + Mercaptopyruvate  (cytosol)
   Genes: LFNDFJ_17755

6. ASPA2
   3-Sulfino-L-alanine + 2-Oxoglutarate + H+ -> 3-Sulfinopyruvate + L-Glutamate  (cytosol)
   Genes: LFNDFJ_17755

7. Phosphoadenylyl-sulfate reductase (thioredoxin), EC 1.8.4.8
   3'-Phosphoadenylyl sulfate + Reduced thioredoxin -> 2 H+ + Adenosine 3',5'-bisphosphate + Sulfite + Oxidized thioredoxin  (cytosol)
   Genes: LFNDFJ_13225

8. Serine O-acetyltransferase, EC 2.3.1.30
   Acetyl-CoA + L-Serine <-> O-Acetyl-L-serine + CoA  (cytosol)
   Genes: LFNDFJ_05635

9. Cysteine synthase  Thiosulfate, EC 2.5.1.47, 2.5.1.49, 4.2.99.8
   O-Acetyl-L-serine + Reduced thioredoxin + Thiosulfate -> Acetate + L-Cysteine + H+ + Sulfite + Oxidized thioredoxin  (cytosol)

Subsystem: Cysteine Metabolism